One subsystem of BC07LN_62 (blhansen/GEM_method_review), a genome-scale metabolic model of an organism or community that the file does not name: 9 reactions and 19 genes.
The model file names no subsystems; reactions are grouped by the subsystem or pathway that their identifiers have in BiGG, VMH, KEGG or MetaCyc, so a group may be only a fragment of its pathway.

reaction | equation | compartment | EC | gene rule | PMID
aldehyde dehydrogenase (acetaldehyde, NADP) | acetaldehyde + H2O + NADP(3-) -> acetate + 2 H+ + NADPH(4-) | cytoplasm | 1.2.1.-, 1.2.1.4, 1.2.1.5 | HGNC:15472 or HGNC:403 or HGNC:405 or HGNC:407 or HGNC:410 or HGNC:411 or HGNC:412 | -
hexokinase (D-mannose:ATP) | ATP(4-) + D-mannose -> ADP(3-) + H+ + D-mannose 6-phosphate | cytoplasm | 2.7.1.1, 2.7.1.7 | HGNC:23302 or HGNC:4195 or HGNC:4922 or HGNC:4923 or HGNC:4925 | -
mannose-6-phosphate isomerase | D-mannose 6-phosphate <-> D-fructose 6-phosphate(2-) | cytoplasm | 5.3.1.8 | HGNC:7216 | -
phosphomannomutase | D-mannose 1-phosphate <-> D-mannose 6-phosphate | cytoplasm | 5.4.2.8 | HGNC:8906 or HGNC:9114 or HGNC:9115 | -
hexokinase (D-fructose:ATP) | ATP(4-) + D-fructose -> ADP(3-) + D-fructose 6-phosphate(2-) + H+ | cytoplasm | 2.7.1.1, 2.7.1.4 | HGNC:23302 or HGNC:4195 or HGNC:4922 or HGNC:4923 or HGNC:4925 | -
phosphopentomutase | alpha-D-ribose 1-phosphate(2-) <-> alpha-D-ribofuranose 5-phosphate | cytoplasm | 5.4.2, 5.4.2.2, 5.4.2.7 | HGNC:8905 or HGNC:8906 | -
ribokinase | ATP(4-) + D-ribose -> ADP(3-) + H+ + alpha-D-ribofuranose 5-phosphate | cytoplasm | 2.7.1.15 | HGNC:30325 | -
UDPglucose--hexose-1-phosphate uridylyltransferase | alpha-D-galactose 1-phosphate(2-) + UDP-D-glucose(2-) <-> alpha-D-glucose 1-phosphate(2-) + UDP-D-galactose(2-) | cytoplasm | 2.7.7.12 | HGNC:4135 | -
phosphoglucomutase | alpha-D-glucose 1-phosphate(2-) <-> D-glucopyranose 6-phosphate(2-) | cytoplasm | 5.4.2.2, 5.4.2.5, 5.4.2.8 | HGNC:8905 or HGNC:8906 | -

Subsystem: Alternate Carbon Metabolism